One subsystem of SRR9205705.asm1 (Gibbons-Lab/2021_microbiome_course_data), a genome-scale metabolic model of an organism or community that the file does not name: 182 reactions and 53 genes (part 2 of 2).
The model file names no subsystems; reactions are grouped by the subsystem or pathway that their identifiers have in BiGG, VMH, KEGG or MetaCyc, so a group may be only a fragment of its pathway.

- ATP [cytosol] + H2O [cytosol] + 1,2-dihexadec-9-enoyl-sn-glycerol 3-phosphate [cytosol] → ADP [cytosol] + H+ [cytosol] + 1,2-dihexadec-9-enoyl-sn-glycerol 3-phosphate [periplasm] + Phosphate [cytosol]. Phosphatidate transport via ABC system (n-C16:1, periplasm), encoded by k141_53_11. MetaNetX MNXR102308.
- ATP [cytosol] + H2O [cytosol] + 1,2-dioctadecanoyl-sn-glycerol 3-phosphate [cytosol] → ADP [cytosol] + H+ [cytosol] + 1,2-dioctadecanoyl-sn-glycerol 3-phosphate [periplasm] + Phosphate [cytosol]. Phosphatidate transport via ABC system (n-C18:0, periplasm), encoded by k141_53_11. MetaNetX MNXR102309.
- ATP [cytosol] + H2O [cytosol] + 1,2-dioctadec-11-enoyl-sn-glycerol 3-phosphate [cytosol] → ADP [cytosol] + H+ [cytosol] + 1,2-dioctadec-11-enoyl-sn-glycerol 3-phosphate [periplasm] + Phosphate [cytosol]. Phosphatidate transport via ABC system (n-C18:1, periplasm), encoded by k141_53_11. MetaNetX MNXR102310.
- ATP [cytosol] + H2O [cytosol] + Phosphatidylethanolamine (didodecanoyl, n-C12:0) [cytosol] → ADP [cytosol] + H+ [cytosol] + Phosphatidylethanolamine (didodecanoyl, n-C12:0) [periplasm] + Phosphate [cytosol]. Phosphatidylethanolamine transport via ABC system (n-C12:0, periplasm), encoded by k141_53_11. MetaNetX MNXR102441.
- ATP [cytosol] + H2O [cytosol] + Phosphatidylethanolamine (ditetradecanoyl, n-C14:0) [cytosol] → ADP [cytosol] + H+ [cytosol] + Phosphatidylethanolamine (ditetradecanoyl, n-C14:0) [periplasm] + Phosphate [cytosol]. Phosphatidylethanolamine transport via ABC system (n-C14:0, periplasm), encoded by k141_53_11. MetaNetX MNXR102442.
- ATP [cytosol] + H2O [cytosol] + Phosphatidylethanolamine (ditetradec-7-enoyl, n-C14:1) [cytosol] → ADP [cytosol] + H+ [cytosol] + Phosphatidylethanolamine (ditetradec-7-enoyl, n-C14:1) [periplasm] + Phosphate [cytosol]. Phosphatidylethanolamine transport via ABC system (n-C14:1, periplasm), encoded by k141_53_11. MetaNetX MNXR102443.
- ATP [cytosol] + H2O [cytosol] + Phosphatidylethanolamine (dihexadecanoyl, n-C16:0) [cytosol] → ADP [cytosol] + H+ [cytosol] + Phosphatidylethanolamine (dihexadecanoyl, n-C16:0) [periplasm] + Phosphate [cytosol]. Phosphatidylethanolamine transport via ABC system (n-C16:0, periplasm), encoded by k141_53_11. MetaNetX MNXR102444.
- ATP [cytosol] + H2O [cytosol] + Phosphatidylethanolamine (dihexadec-9enoyl, n-C16:1) [cytosol] → ADP [cytosol] + H+ [cytosol] + Phosphatidylethanolamine (dihexadec-9enoyl, n-C16:1) [periplasm] + Phosphate [cytosol]. Phosphatidylethanolamine transport via ABC system (n-C16:1, periplasm), encoded by k141_53_11. MetaNetX MNXR102445.
- ATP [cytosol] + H2O [cytosol] + Phosphatidylethanolamine (dioctadecanoyl, n-C18:0) [cytosol] → ADP [cytosol] + H+ [cytosol] + Phosphatidylethanolamine (dioctadecanoyl, n-C18:0) [periplasm] + Phosphate [cytosol]. Phosphatidylethanolamine transport via ABC system (n-C18:0, periplasm), encoded by k141_53_11. MetaNetX MNXR102450.
- ATP [cytosol] + H2O [cytosol] + Phosphatidylethanolamine (dioctadec-11-enoyl, n-C18:1) [cytosol] → ADP [cytosol] + H+ [cytosol] + Phosphatidylethanolamine (dioctadec-11-enoyl, n-C18:1) [periplasm] + Phosphate [cytosol]. Phosphatidylethanolamine transport via ABC system (n-C18:1, periplasm), encoded by k141_53_11. MetaNetX MNXR102459.
- Phosphoenolpyruvate [periplasm] + Phosphate [cytosol] → Phosphoenolpyruvate [cytosol] + Phosphate [periplasm]. Phosphoenolpyruvate phosphate antiporter periplasm, encoded by k141_73_74. MetaNetX MNXR102490.
- N-Acetyl-D-glucosamine [periplasm] + Phosphoenolpyruvate [cytosol] → N-Acetyl-D-glucosamine 6-phosphate [cytosol] + Pyruvate [cytosol]. N-Acetyl-D-glucosamine transport via PEP:Pyr PTS  (periplasm), encoded by k141_47_61 or (k141_47_61 and k141_47_62). MetaNetX MNXR95253.
- Cellobiose [extracellular space] + Phosphoenolpyruvate [cytosol] → 6-Phospho-beta-D-glucosyl-(1,4)-D-glucose [cytosol] + Pyruvate [cytosol]. Cellobiose transport via PEPPyr PTS, encoded by k141_47_62 or (k141_47_61 and k141_47_62). MetaNetX MNXR96586.
- N,N'-diacetylchitobiose [periplasm] + Phosphoenolpyruvate [cytosol] → Diacetylchitobiose-6-phosphate [cytosol] + Pyruvate [cytosol]. Chitobiose transport via PEP:Pyr PTS (periplasm), encoded by k141_47_62 or (k141_47_61 and k141_47_62). MetaNetX MNXR138170.
- D-Fructose [periplasm] + Phosphoenolpyruvate [cytosol] → D-Fructose 6-phosphate [cytosol] + Pyruvate [cytosol]. Fructose transport via PEP:Pyr PTS (f6p generating) (periplasm), encoded by k141_47_61 or (k141_47_61 and k141_47_62). MetaNetX MNXR99662.
- D-Fructose [periplasm] + Phosphoenolpyruvate [cytosol] → D-Fructose 1-phosphate [cytosol] + Pyruvate [cytosol]. D-fructose transport via PEP:Pyr PTS (periplasm), encoded by k141_47_62 or (k141_47_60 and k141_47_61) or (k141_47_60 and k141_47_61 and k141_47_62). MetaNetX MNXR99661.
- D-Glucose [periplasm] + Phosphoenolpyruvate [cytosol] → D-Glucose 6-phosphate [cytosol] + Pyruvate [cytosol]. D-glucose transport via PEP:Pyr PTS (periplasm), encoded by k141_47_61 or (k141_47_61 and k141_47_62). MetaNetX MNXR100237.
- Maltose [periplasm] + Phosphoenolpyruvate [cytosol] → Maltose 6'-phosphate [cytosol] + Pyruvate [cytosol]. Maltose transport via PEP:Pyr PTS (periplasm), encoded by k141_47_61 or (k141_47_61 and k141_47_62). MetaNetX MNXR101363.
- D-Mannose [periplasm] + Phosphoenolpyruvate [cytosol] → D-Mannose 6-phosphate [cytosol] + Pyruvate [cytosol]. D-mannose transport via PEP:Pyr PTS (periplasm), encoded by k141_47_61 or (k141_47_61 and k141_47_62). MetaNetX MNXR101401.
- D-Mannitol [periplasm] + Phosphoenolpyruvate [cytosol] → D-Mannitol 1-phosphate [cytosol] + Pyruvate [cytosol]. Mannitol transport via PEP:Pyr PTS (periplasm), encoded by (k141_47_60 and k141_47_61) or (k141_47_61 and k141_47_62) or (k141_47_60 and k141_47_61 and k141_47_62). MetaNetX MNXR101677.
- Phosphoenolpyruvate [cytosol] + Sucrose [periplasm] → Pyruvate [cytosol] + Sucrose 6-phosphate [cytosol]. Sucrose transport via PEP:Pyr  (periplasm), encoded by k141_47_61 and k141_47_62. MetaNetX MNXR104643.
- Phosphoenolpyruvate [cytosol] + Trehalose [periplasm] → Pyruvate [cytosol] + Alpha,alpha'-Trehalose 6-phosphate [cytosol]. Trehalose transport via PEP:Pyr PTS (periplasm) (EC 2.7.1.69), encoded by k141_47_61 or (k141_47_61 and k141_47_62). MetaNetX MNXR104931.
- ATP [cytosol] + H2O [cytosol] + Phosphatidylglycerol (didodecanoyl, n-C12:0) [cytosol] → ADP [cytosol] + H+ [cytosol] + Phosphatidylglycerol (didodecanoyl, n-C12:0) [periplasm] + Phosphate [cytosol]. Phosphatidylglycerol transport via ABC system (n-C12:0, periplasm), encoded by k141_53_11. MetaNetX MNXR102516.
- ATP [cytosol] + H2O [cytosol] + Phosphatidylglycerol (ditetradecanoyl, n-C14:0) [cytosol] → ADP [cytosol] + H+ [cytosol] + Phosphatidylglycerol (ditetradecanoyl, n-C14:0) [periplasm] + Phosphate [cytosol]. Phosphatidylglycerol transport via ABC system (n-C14:0, periplasm), encoded by k141_53_11. MetaNetX MNXR102517.
- ATP [cytosol] + H2O [cytosol] + Phosphatidylglycerol (ditetradec-7-enoyl, n-C14:1) [cytosol] → ADP [cytosol] + H+ [cytosol] + Phosphatidylglycerol (ditetradec-7-enoyl, n-C14:1) [periplasm] + Phosphate [cytosol]. Phosphatidylglycerol transport via ABC system (n-C14:1, periplasm), encoded by k141_53_11. MetaNetX MNXR102518.
- ATP [cytosol] + H2O [cytosol] + Phosphatidylglycerol (dihexadecanoyl, n-C16:0) [cytosol] → ADP [cytosol] + H+ [cytosol] + Phosphatidylglycerol (dihexadecanoyl, n-C16:0) [periplasm] + Phosphate [cytosol]. Phosphatidylglycerol transport via ABC system (n-C16:0, periplasm), encoded by k141_53_11. MetaNetX MNXR102519.
- ATP [cytosol] + H2O [cytosol] + Phosphatidylglycerol (dihexadec-9-enoyl, n-C16:1) [cytosol] → ADP [cytosol] + H+ [cytosol] + Phosphatidylglycerol (dihexadec-9-enoyl, n-C16:1) [periplasm] + Phosphate [cytosol]. Phosphatidylglycerol transport via ABC system (n-C16:1, periplasm), encoded by k141_53_11. MetaNetX MNXR102520.
- ATP [cytosol] + H2O [cytosol] + Phosphatidylglycerol (dioctadecanoyl, n-C18:0) [cytosol] → ADP [cytosol] + H+ [cytosol] + Phosphatidylglycerol (dioctadecanoyl, n-C18:0) [periplasm] + Phosphate [cytosol]. Phosphatidylglycerol transport via ABC system (n-C18:0, periplasm), encoded by k141_53_11. MetaNetX MNXR102521.
- ATP [cytosol] + H2O [cytosol] + Phosphatidylglycerol (dioctadec-11-enoyl, n-C18:1) [cytosol] → ADP [cytosol] + H+ [cytosol] + Phosphatidylglycerol (dioctadec-11-enoyl, n-C18:1) [periplasm] + Phosphate [cytosol]. Phosphatidylglycerol transport via ABC system (n-C18:1, periplasm), encoded by k141_53_11. MetaNetX MNXR102524.
- ATP [cytosol] + H2O [cytosol] + Phosphatidylglycerophosphate (didodecanoyl, n-C12:0) [cytosol] → ADP [cytosol] + H+ [cytosol] + Phosphatidylglycerophosphate (didodecanoyl, n-C12:0) [periplasm] + Phosphate [cytosol]. Phosphatidylglycerophosphate transport via ABC system (n-C12:0, periplasm), encoded by k141_53_11. MetaNetX MNXR102550.
- ATP [cytosol] + H2O [cytosol] + Phosphatidylglycerophosphate (ditetradecanoyl, n-C14:0) [cytosol] → ADP [cytosol] + H+ [cytosol] + Phosphatidylglycerophosphate (ditetradecanoyl, n-C14:0) [periplasm] + Phosphate [cytosol]. Phosphatidylglycerophosphate transport via ABC system (n-C14:0, periplasm), encoded by k141_53_11. MetaNetX MNXR102551.
- ATP [cytosol] + H2O [cytosol] + Phosphatidylglycerophosphate (ditetradec-7-enoyl, n-C14:1) [cytosol] → ADP [cytosol] + H+ [cytosol] + Phosphatidylglycerophosphate (ditetradec-7-enoyl, n-C14:1) [periplasm] + Phosphate [cytosol]. Phosphatidylglycerophosphate transport via ABC system (n-C14:1, periplasm), encoded by k141_53_11. MetaNetX MNXR102552.
- ATP [cytosol] + H2O [cytosol] + Phosphatidylglycerophosphate (dihexadecanoyl, n-C16:0) [cytosol] → ADP [cytosol] + H+ [cytosol] + Phosphatidylglycerophosphate (dihexadecanoyl, n-C16:0) [periplasm] + Phosphate [cytosol]. Phosphatidylglycerophosphate transport via ABC system (n-C16:0, periplasm), encoded by k141_53_11. MetaNetX MNXR102553.
- ATP [cytosol] + H2O [cytosol] + Phosphatidylglycerophosphate (dihexadec-9-enoyl, n-C16:1) [cytosol] → ADP [cytosol] + H+ [cytosol] + Phosphatidylglycerophosphate (dihexadec-9-enoyl, n-C16:1) [periplasm] + Phosphate [cytosol]. Phosphatidylglycerophosphate transport via ABC system (n-C16:1, periplasm), encoded by k141_53_11. MetaNetX MNXR102554.
- ATP [cytosol] + H2O [cytosol] + Phosphatidylglycerophosphate (dioctadecanoyl, n-C18:0) [cytosol] → ADP [cytosol] + H+ [cytosol] + Phosphatidylglycerophosphate (dioctadecanoyl, n-C18:0) [periplasm] + Phosphate [cytosol]. Phosphatidylglycerophosphate transport via ABC system (n-C18:0, periplasm), encoded by k141_53_11. MetaNetX MNXR102555.
- ATP [cytosol] + H2O [cytosol] + Phosphatidylglycerophosphate (dioctadec-11-enoyl, n-C18:1) [cytosol] → ADP [cytosol] + H+ [cytosol] + Phosphatidylglycerophosphate (dioctadec-11-enoyl, n-C18:1) [periplasm] + Phosphate [cytosol]. Phosphatidylglycerophosphate transport via ABC system (n-C18:1, periplasm), encoded by k141_53_11. MetaNetX MNXR102558.
- ATP [cytosol] + H2O [cytosol] + Protoheme [periplasm] → ADP [cytosol] + H+ [cytosol] + Protoheme [cytosol] + Phosphate [cytosol]. Protoheme transport via ABC system  periplasm to cytosol, encoded by k141_62_275.
- H2O [cytosol] + Diphosphate [cytosol] → H+ [periplasm] + 2 Phosphate [cytosol]. Inorganic diphosphatase (one proton translocation) (periplasm) (EC 3.6.1.1), encoded by k141_37_46. Rhea 24576, 24577; KEGG R00004; MetaNetX MNXR100808.
- ATP [cytosol] + H2O [cytosol] + L-Prolinylglycine [periplasm] → ADP [cytosol] + H+ [cytosol] + Phosphate [cytosol] + L-Prolinylglycine [cytosol]. L-Prolinylglycine (Pro-Gly) transport via ABC system (periplasm), encoded by k141_66_214. MetaNetX MNXR103190.
- ATP [cytosol] + H2O [cytosol] + L-Proline [periplasm] → ADP [cytosol] + H+ [cytosol] + Phosphate [cytosol] + L-Proline [cytosol]. L-proline transport via ABC system (periplasm), encoded by k141_17_19 or k141_42_163 or k141_45_88 or k141_66_161. Rhea 29815, 29816; MetaNetX MNXR103210.
- ATP [cytosol] + H2O [cytosol] + Putrescine [periplasm] → ADP [cytosol] + H+ [cytosol] + Phosphate [cytosol] + Putrescine [cytosol]. Putrescine transport via ABC system (periplasm) (EC 3.6.3.31), encoded by k141_47_34 or k141_73_70. Rhea 29995, 29996; MetaNetX MNXR103338.
- P-methyltoluene [periplasm] → P-methyltoluene [cytosol]. P methyltoluene passive diffusion, no gene assigned. MetaNetX MNXR103388.
- 3 hydroxyheptanoic acid [periplasm] ⇌ 3 hydroxyheptanoic acid [cytosol]. R 3 Hydroxy acid transport diffusion C70   periplasm, no gene assigned.
- 3 Hydroxy 5 phenylpentanoic acic [periplasm] ⇌ 3 Hydroxy 5 phenylpentanoic acic [cytosol]. R 3 Hydroxyphenyl acid transport diffusion C50   periplasm, no gene assigned.
- 3 Hydroxy 6 phenylhexanoic acid [periplasm] ⇌ 3 Hydroxy 6 phenylhexanoic acid [cytosol]. R 3 Hydroxyphenyl acid transport diffusion C60   periplasm, no gene assigned.
- 3 Hydroxy 7 phenylheptanoic acid [periplasm] ⇌ 3 Hydroxy 7 phenylheptanoic acid [cytosol]. R 3 Hydroxyphenyl acid transport diffusion C70   periplasm, no gene assigned.
- 3 Hydroxy 8 phenyloctanoic acid [periplasm] ⇌ 3 Hydroxy 8 phenyloctanoic acid [cytosol]. R 3 Hydroxyphenyl acid transport diffusion C80   periplasm, no gene assigned.
- ATP [cytosol] + H2O [cytosol] + D-Ribose [periplasm] → ADP [cytosol] + H+ [cytosol] + Phosphate [cytosol] + D-Ribose [cytosol]. D-ribose transport via ABC system (periplasm) (EC 3.6.3.17), encoded by k141_21_10 or k141_42_45 or k141_73_66. Rhea 29903, 29904; MetaNetX MNXR104034.
- H+ [periplasm] + L-Rhamnose [periplasm] → H+ [cytosol] + L-Rhamnose [cytosol]. L-rhamnose transport via proton symport (periplasm), encoded by k141_42_26. Rhea 29947, 29948; MetaNetX MNXR104041.
- ATP [cytosol] + H2O [cytosol] + Salmochelin-S4 [cytosol] → ADP [cytosol] + H+ [cytosol] + Phosphate [cytosol] + Salmochelin-S4 [periplasm]. Salmochelin S4 transport via ABC system periplasm, encoded by k141_53_11. MetaNetX MNXR104260.
- ATP [cytosol] + H2O [cytosol] + Sulfite [periplasm] → ADP [cytosol] + H+ [cytosol] + Phosphate [cytosol] + Sulfite [cytosol]. Sulfite transport via ABC system (periplasm), encoded by k141_66_214 or k141_75_67. MetaNetX MNXR104458.
- ATP [cytosol] + H2O [cytosol] + Spermidine [periplasm] → ADP [cytosol] + H+ [cytosol] + Phosphate [cytosol] + Spermidine [cytosol]. Spermidine transport via ABC system (periplasm) (EC 3.6.3.31), encoded by k141_47_34. Rhea 29999, 30000; MetaNetX MNXR104494.
- Succinate [periplasm] ⇌ Succinate [cytosol]. Succinate transport via diffusion in (periplasm), encoded by k141_38_53.
- H+ [periplasm] + Thymidine [periplasm] → H+ [cytosol] + Thymidine [cytosol]. Thymidine transport in via proton symport (periplasm), encoded by k141_71_31. Rhea 29955, 29956; MetaNetX MNXR104818.
- ATP [cytosol] + H2O [cytosol] + L-Threonine [periplasm] → ADP [cytosol] + H+ [cytosol] + Phosphate [cytosol] + L-Threonine [cytosol]. L-threonine transport via ABC system (periplasm), encoded by k141_17_19 or k141_59_179 or (k141_17_19 and k141_59_179). MetaNetX MNXR104849.
- 2 4 6 Trinitrotoluene [periplasm] → 2 4 6 Trinitrotoluene [cytosol]. Trinitrotoluene transport via diffusion  periplasm to cytosol  irreversible, no gene assigned.
- Toluene [periplasm] → Toluene [cytosol]. Toluene transport via diffusion, no gene assigned. MetaNetX MNXR104917.
- H+ [periplasm] + Tetracycline [periplasm] → H+ [cytosol] + Tetracycline [cytosol]. Tetracycline transport, no gene assigned.
- Urea [periplasm] ⇌ Urea [cytosol]. Urea transport via facilitate diffusion (periplasm), no gene assigned. Rhea 32799, 32800; MetaNetX MNXR105156.
- H+ [periplasm] + Uridine [periplasm] → H+ [cytosol] + Uridine [cytosol]. Uridine transport in via proton symport (periplasm), encoded by k141_71_31. Rhea 29951, 29952; MetaNetX MNXR105166.
- ATP [cytosol] + H2O [cytosol] + L-Valine [periplasm] → ADP [cytosol] + H+ [cytosol] + Phosphate [cytosol] + L-Valine [cytosol]. L-valine transport via ABC system (periplasm), encoded by k141_17_19 or k141_59_179 or k141_66_161 or (k141_17_19 and k141_59_179) or (k141_17_19 and k141_73_66). Rhea 29803, 29804; MetaNetX MNXR105187.
- H+ [periplasm] + Xanthosine [periplasm] → H+ [cytosol] + Xanthosine [cytosol]. Xanthosine transport via proton symport (periplasm), encoded by k141_71_31. Rhea 28939, 28940; MetaNetX MNXR105246.
- H+ [periplasm] + D-Xylose [periplasm] → H+ [cytosol] + D-Xylose [cytosol]. D-xylose transport in via proton symport (periplasm), encoded by k141_62_125. Rhea 28959, 28960; MetaNetX MNXR105271.
- H+ [periplasm] + Potassium [periplasm] + Zinc [cytosol] → H+ [cytosol] + Potassium [cytosol] + Zinc [periplasm]. Zinc transport out via antiport (periplasm), encoded by k141_45_71 or k141_75_28 or (k141_45_71 and k141_54_209) or (k141_54_209 and k141_75_28). MetaNetX MNXR105279.
- L-Arabinose [periplasm] + ATP [cytosol] + H2O [cytosol] → ADP [cytosol] + L-Arabinose [cytosol] + H+ [cytosol] + Phosphate [cytosol]. L-arabinose transport via ABC system (periplasm) (EC 3.6.3.17), encoded by k141_7_2. MetaNetX MNXR95935.
- L-Arabinose [cytosol] + H+ [periplasm] → L-Arabinose [periplasm] + H+ [cytosol]. L-arabinose transport via proton antiport (periplasm), encoded by k141_66_169. MetaNetX MNXR95937.
- L-Arabinose [periplasm] + H+ [periplasm] → L-Arabinose [cytosol] + H+ [cytosol]. L-arabinose transport via proton symport (periplasm), encoded by k141_48_19 or k141_62_125. MetaNetX MNXR95936.
- ATP [cytosol] + D-Carnitine [periplasm] + H2O [cytosol] → ADP [cytosol] + D-Carnitine [cytosol] + H+ [cytosol] + Phosphate [cytosol]. D-carnitine transport via ABC system (periplasm), encoded by k141_45_88. MetaNetX MNXR96902.
- D-Carnitine [cytosol] + L-Carnitine [periplasm] → D-Carnitine [periplasm] + L-Carnitine [cytosol]. L-carnitine/D-carnitine antiporter (periplasm), no gene assigned. MetaNetX MNXR96909.
- ATP [cytosol] + Chromate [periplasm] + H2O [cytosol] → ADP [cytosol] + Chromate [cytosol] + H+ [cytosol] + Phosphate [cytosol]. Chromate transport via ABC system (periplasm), encoded by k141_66_214 or k141_75_67. MetaNetX MNXR96912.
- Chromate [cytosol] + H+ [periplasm] → Chromate [periplasm] + H+ [cytosol]. Chromate transport out via proton antiport (cytoplasm to periplasm), encoded by k141_8_12 and k141_8_13. MetaNetX MNXR96913.
- ATP [cytosol] + L-Cysteine [cytosol] + H2O [cytosol] → ADP [cytosol] + L-Cysteine [periplasm] + H+ [cytosol] + Phosphate [cytosol]. L-cysteine export via ABC system (cytoplasm to periplasm) (EC 3.6.3.21), encoded by k141_53_11. Rhea 29783, 29784; MetaNetX MNXR97026.
- ATP [cytosol] + L-Cysteine [periplasm] + H2O [cytosol] → ADP [cytosol] + L-Cysteine [cytosol] + H+ [cytosol] + Phosphate [cytosol]. L-cysteine uptake via ABC system (periplasm) (EC 3.6.3.21), encoded by k141_42_231. Rhea 29783, 29784; MetaNetX MNXR97025.
- L-Cysteine [cytosol] → L-Cysteine [periplasm]. L-cysteine export via facilitated transport, encoded by k141_75_61. Rhea 29655, 29656; MetaNetX MNXR97029.
- D Arabinose [periplasm] + ATP [cytosol] + H2O [cytosol] → ADP [cytosol] + D Arabinose [cytosol] + H+ [cytosol] + Phosphate [cytosol]. D-arabinose transport via ABC system (periplasm), encoded by k141_7_2. MetaNetX MNXR95934.
- D Arabinose [cytosol] + H+ [periplasm] → D Arabinose [periplasm] + H+ [cytosol]. D-arabinose transport via proton antiport (periplasm), encoded by k141_66_169. MetaNetX MNXR97149.
- D Arabinose [periplasm] + H+ [periplasm] → D Arabinose [cytosol] + H+ [cytosol]. D-arabinose transport via proton symport (periplasm), encoded by k141_48_19 or k141_62_125. MetaNetX MNXR97148.
- Fe2+ [periplasm] + GTP [cytosol] + H2O [cytosol] → Fe2+ [cytosol] + GDP [cytosol] + H+ [cytosol] + Phosphate [cytosol]. Iron (II) transport via ABC system (GTP) (periplasm), encoded by k141_47_44. MetaNetX MNXR99502.
- Fe2+ [cytosol] + H+ [periplasm] + Potassium [periplasm] → Fe2+ [periplasm] + H+ [cytosol] + Potassium [cytosol]. Iron(II) transport out via antiport (periplasm), encoded by k141_45_71 or k141_75_28 or (k141_45_71 and k141_54_209) or (k141_54_209 and k141_75_28). MetaNetX MNXR99507.
- Formate [periplasm] + H+ [periplasm] → Formate [cytosol] + H+ [cytosol]. Formate transport via proton symport (uptake only, periplasm), encoded by k141_75_100. MetaNetX MNXR99621.
- Formate [cytosol] → Formate [periplasm]. Formate transport via diffusion (cytoplasm to periplasm), encoded by k141_75_100. Rhea 29679, 29680; MetaNetX MNXR99620.
- ATP [cytosol] + Glycine betaine [periplasm] + H2O [cytosol] → ADP [cytosol] + Glycine betaine [cytosol] + H+ [cytosol] + Phosphate [cytosol]. Glycine betaine transport via ABC system (periplasm), encoded by k141_17_19 or k141_42_163 or k141_47_34. Rhea 32783, 32784; MetaNetX MNXR100314.
- Glycine betaine [cytosol] + H+ [periplasm] → Glycine betaine [periplasm] + H+ [cytosol]. Glycine betaine transport via proton antiport (periplasm), no gene assigned.
- Glycine [periplasm] + Sodium [periplasm] → Glycine [cytosol] + Sodium [cytosol]. Glycine transport in via sodium symport (periplasm), encoded by k141_62_153. MetaNetX MNXR100351.
- Glycine [cytosol] ⇌ Glycine [periplasm]. Glycine transport via facillitated diffusion, no gene assigned.
- H+ [periplasm] + Melibiose [periplasm] → H+ [cytosol] + Melibiose [cytosol]. Melibiose transport in via symport (periplasm), no gene assigned. MetaNetX MNXR138587.
- H+ [periplasm] + Melibiose [cytosol] → H+ [cytosol] + Melibiose [periplasm]. Melibiose transport in via antiport (periplasm), encoded by k141_66_169. MetaNetX MNXR138588.

Subsystem: Transport, Inner Membrane